Pentose and glucuronate interconversions in an organism or community that the file does not name
Subsystem of target_model_Cluster23_nrps_ladderane (kaist-sbml/gem), a genome-scale metabolic model of an organism or community that the file does not name. It holds 5 reactions and 4 genes.

reaction | equation | compartment | EC | gene rule | PMID
L-ribulose-5-phosphate 4-epimerase | D-Xylulose 5-phosphate <-> L-ribulose 5-phosphate(2-) | cytoplasm | - | SVEN_RS33335 | -
ATP:L-ribulose 5-phosphotransferase | H+ + ADP + L-ribulose 5-phosphate(2-) <-> ATP + L-ribulose | cytoplasm | - | SVEN_RS33325 | -
L-Arabinose aldose-ketose-isomerase | L-ribulose <-> L-Arabinose | cytoplasm | - | SVEN_RS33330 | -
2,5-dioxopentanoate:NADP+ 5-oxidoreductase | NADP+ + 2,5-Dioxopentanoate + H2O <-> 2 H+ + 2-Oxoglutarate + NADPH | cytoplasm | - | SVEN_RS17835 | -
ATP:D-ribulose 5-phosphotransferase | H+ + D-Ribulose 5-phosphate + ADP <-> ATP + D-ribulose | cytoplasm | - | SVEN_RS33325 | -

Genes: SVEN_RS33330, SVEN_RS33325, SVEN_RS33335, SVEN_RS17835